# Peroxisome - Corynebacterium pseudotuberculosis 267
KEGG pathway cor04146
Organism: Corynebacterium pseudotuberculosis 267 (Prokaryotes > Bacteria > Actinomycetota > Corynebacterium)
Genes are placed on KEGG's reference pathway by orthology. The organism may not use every step.
Class: Cellular Processes > Transport and catabolism

Genes:
- lcfA1 (Cp267_0270): Long-chain-fatty-acid--CoA ligase [K01897; EC 6.2.1.3]
- fadD15 (Cp267_1597): Long-chain-fatty-acid-CoA ligase [K01897; EC 6.2.1.3]
- nudC (Cp267_0566): NADH pyrophosphatase [K03426; EC 3.6.1.22]
- icd (Cp267_0477): Isocitrate dehydrogenase [NADP] [K00031; EC 1.1.1.42]
- katA (Cp267_0184): Catalase [K03781; EC 1.11.1.6]
- sodC (Cp267_0636): Superoxide dismutase [K04565; EC 1.15.1.1]
- sodA (Cp267_2068): Manganese superoxide dismutase [K04564; EC 1.15.1.1]
